C_beijerinckii_13821 (DriesClose/Validation-PaRMMoSaHN): pyruvate fermentation to propanoate I
Organism: an organism or community that the file does not name
8 reactions and 10 genes.

1. (S)-2-Methyl-3-oxopropanoyl-CoA:pyruvate carboxyltransferase (rxn00678_c0), EC 2.1.3.1
   Pyruvate + D-methylmalonyl-CoA <-> Oxaloacetate + Propionyl-CoA  (cytosol)
   Genes: EGBHEG_06090
   KEGG R00930; MetaNetX MNXR106756

2. (S)-malate hydro-lyase (fumarate-forming) (rxn00799_c0), EC 4.2.1.2
   L-Malate <-> H2O + Fumarate  (cytosol)
   Genes: EGBHEG_02865 or EGBHEG_15415 or EGBHEG_15620
   KEGG R01082; MetaNetX MNXR99705

3. fumarate reductase (rxn08527_c0), EC 1.3.5.4
   Fumarate + Menaquinol 8 -> Succinate + Menaquinone 8  (cytosol)
   Genes: (EGBHEG_01485 or EGBHEG_01490) and EGBHEG_10445 and (EGBHEG_12410 or EGBHEG_13020) and EGBHEG_17090

4. fumarate reductase complex (i.e. FRD, involved in anaerobic respiration, repressed in aerobic respiration) (rxn09272_c0), EC 1.3.5.1
   Succinate + Ubiquinone-8 -> Fumarate + Ubiquinol-8  (cytosol)
   Genes: EGBHEG_17090

5. fumarate reductase (rxn08528_c0), EC 1.3.5.4
   Fumarate + 2-Demethylmenaquinol 8 -> Succinate + 2-Demethylmenaquinone 8  (cytosol)
   Genes: (EGBHEG_01485 or EGBHEG_01490) and EGBHEG_10445 and (EGBHEG_12410 or EGBHEG_13020) and EGBHEG_17090

6. Succinic dehydrogenase (rxn09417_c0), EC 1.3.5.1
   Succinate + Ubiquinone-6 -> Fumarate + Ubiquinol-6  (cytosol)
   Genes: EGBHEG_17090

7. succinate dehydrogenase (menaquinol 7:0 proton) (rxn13706_c0), EC 1.3.5.4
   Fumarate [cytosol] + mql7 [extracellular space] <-> Succinate [cytosol] + Menaquinone 7 [extracellular space]
   Genes: (EGBHEG_01485 or EGBHEG_01490) and EGBHEG_10445 and (EGBHEG_12410 or EGBHEG_13020) and EGBHEG_17090

8. succinate dehydrogenase (methylmenaquinol 7: 0proton) (rxn13707_c0), EC 1.3.5.4
   Fumarate [cytosol] + methymenaquinol 7 [extracellular space] -> Succinate [cytosol] + methylmenaquinone 7 [extracellular space]
   Genes: (EGBHEG_01485 or EGBHEG_01490) and EGBHEG_10445 and (EGBHEG_12410 or EGBHEG_13020) and EGBHEG_17090